protein S-nitrosylation and denitrosylation in an organism or community that the file does not name
Subsystem of metaCycRxns (SysBioChalmers/RAVEN), a genome-scale metabolic model of an organism or community that the file does not name. It holds 5 reactions.

1. RXN-17887
   GSH + NO-L-cysteine residue ⇌ PROT-CYS + (2S)-2-ammonio-5-{[(2S)-1-[(carboxylatomethyl)amino]-3-(nitrosothio)-1-oxopropan-2-yl]amino}-5-oxopentanoate

2. RXN-17880
   NO + O2 + PROT-CYS → H+ + NO-L-cysteine residue + O2-

3. RXN-17884, EC 1.1.1.284
   NADH + H+ + (2S)-2-ammonio-5-{[(2S)-1-[(carboxylatomethyl)amino]-3-(nitrosothio)-1-oxopropan-2-yl]amino}-5-oxopentanoate → S-(hydroxysulfenamide)glutathione + NAD
   Evidence: PMID 11260719

4. RXN-17886
   S-(hydroxysulfenamide)glutathione + GSH → Hydroxylamine + Oxidized glutathione
   Evidence: PMID 11260719

5. Ammonia:(acceptor) oxidoreductase (HYDROXYLAMINE-REDUCTASE-NADH-RXN), EC 1.7.1.10
   Hydroxylamine + NADH + 2 H+ → NH3 + NAD + H2O